Pathway: Biosynthesis of nucleotide sugars - Alistipes ihumii
KEGG pathway aiu01250
Organism: Alistipes ihumii (Prokaryotes > Bacteria > Bacteroidota > Alistipes)
Genes are placed on KEGG's reference pathway by orthology. The organism may not use every step.
Class: Pathway map

CMP-KDO biosynthesis, ribulose-5P => CMP-KDO (module M00063, complete in this genome):
1. D-Ribulose 5-phosphate => D-Arabinose 5-phosphate. D-Arabinose 5-phosphate <=> D-Ribulose 5-phosphate (R01530, EC 5.3.1.13). Catalysed by arabinose-5-phosphate isomerase: NQ491_02825.
2. D-Arabinose 5-phosphate => 3-Deoxy-D-manno-octulosonate 8-phosphate. 3-Deoxy-D-manno-octulosonate 8-phosphate + Orthophosphate <=> Phosphoenolpyruvate + D-Arabinose 5-phosphate + H2O (R03254, EC 2.5.1.55). Catalysed by 2-dehydro-3-deoxyphosphooctonate aldolase (KDO 8-P synthase): kdsA (NQ491_09860).
3. 3-Deoxy-D-manno-octulosonate 8-phosphate => 3-Deoxy-D-manno-octulosonate. 3-Deoxy-D-manno-octulosonate 8-phosphate + H2O <=> 3-Deoxy-D-manno-octulosonate + Orthophosphate (R03350, EC 3.1.3.45). Catalysed by 3-deoxy-D-manno-octulosonate 8-phosphate phosphatase (KDO 8-P phosphatase): NQ491_00645.
4. 3-Deoxy-D-manno-octulosonate => CMP-3-deoxy-D-manno-octulosonate. CTP + 3-Deoxy-D-manno-octulosonate <=> Diphosphate + CMP-3-deoxy-D-manno-octulosonate (R03351, EC 2.7.7.38). Catalysed by 3-deoxy-manno-octulosonate cytidylyltransferase (CMP-KDO synthetase): kdsB (NQ491_02005).

dTDP-L-Rha biosynthesis, Glc-1P => dTDP-L-Rha (module M00793, complete in this genome):
1. D-Glucose 1-phosphate => dTDP-glucose. dTTP + D-Glucose 1-phosphate <=> Diphosphate + dTDP-glucose (R02328, EC 2.7.7.24). Catalysed by glucose-1-phosphate thymidylyltransferase: rfbA (NQ491_07335), rfbA (NQ491_07750).
2. dTDP-glucose => dTDP-4-oxo-6-deoxy-D-glucose. dTDP-glucose <=> dTDP-4-oxo-6-deoxy-D-glucose + H2O (R06513, EC 4.2.1.46). Catalysed by dTDP-glucose 4,6-dehydratase: rfbB (NQ491_07350), rfbB (NQ491_07735), rfbB (NQ491_11020).
3. dTDP-4-oxo-6-deoxy-D-glucose <=> dTDP-4-dehydro-beta-L-rhamnose (R06514, EC 5.1.3.13). Catalysed by dTDP-4-dehydrorhamnose 3,5-epimerase: rfbC (NQ491_07340), rfbC (NQ491_07745), rfbC (NQ491_11040).
4. dTDP-4-dehydro-beta-L-rhamnose => dTDP-L-rhamnose. dTDP-L-rhamnose + NADP+ <=> dTDP-4-dehydro-beta-L-rhamnose + NADPH + H+ (R02777, EC 1.1.1.133). Catalysed by dTDP-4-dehydrorhamnose reductase: NQ491_07685, rfbD (NQ491_07740), rfbD (NQ491_11035).

GDP-DDmanHep biosynthesis, sedoheptulose-7P => GDP-DDmanHep (module M01028, complete in this genome):
1. Sedoheptulose 7-phosphate <=> D-glycero-alpha-D-manno-Heptose 7-phosphate (R09769, EC 5.3.1.28). Catalysed by D-sedoheptulose 7-phosphate isomerase: NQ491_03810, NQ491_10955.
2. D-glycero-alpha-D-manno-Heptose 7-phosphate => D-glycero-alpha-D-manno-Heptose 1,7-bisphosphate. D-glycero-alpha-D-manno-Heptose 7-phosphate + ATP <=> D-glycero-alpha-D-manno-Heptose 1,7-bisphosphate + ADP (R09770, EC 2.7.1.168). Catalysed by D-glycero-alpha-D-manno-heptose-7-phosphate kinase: NQ491_03835, NQ491_10960.
3. D-glycero-alpha-D-manno-Heptose 1,7-bisphosphate => D-glycero-alpha-D-manno-Heptose 1-phosphate. D-glycero-alpha-D-manno-Heptose 1,7-bisphosphate + H2O <=> D-glycero-alpha-D-manno-Heptose 1-phosphate + Orthophosphate (R09771, EC 3.1.3.83). Catalysed by D-glycero-D-manno-heptose 1,7-bisphosphate phosphatase: NQ491_03845.
4. D-glycero-alpha-D-manno-Heptose 1-phosphate => GDP-D-glycero-alpha-D-manno-heptose. D-glycero-alpha-D-manno-Heptose 1-phosphate + GTP <=> GDP-D-glycero-alpha-D-manno-heptose + Diphosphate (R09772, EC 2.7.7.71). Catalysed by D-glycero-alpha-D-manno-heptose 1-phosphate guanylyltransferase: NQ491_03840.

GDP-Man biosynthesis, Fru-6P => GDP-Man (module M01000, complete in this genome):
1. D-Fructose 6-phosphate <=> D-Mannose 6-phosphate. D-Mannose 6-phosphate <=> D-Fructose 6-phosphate (R00772, EC 5.3.1.8). Catalysed by mannose-6-phosphate isomerase: NQ491_06460.
2. D-Mannose 6-phosphate <=> D-Mannose 1-phosphate (R01818, EC 5.4.2.8). Catalysed by phosphomannomutase: glmM (NQ491_03465).
3. D-Mannose 1-phosphate => GDP-mannose. GTP + D-Mannose 1-phosphate <=> Diphosphate + GDP-mannose (R00885, EC 2.7.7.13). Catalysed by mannose-1-phosphate guanylyltransferase: NQ491_05265.

UDP-ManNAcA biosynthesis, UDP-GlcNAc => UDP-ManNAcA (module M01014, complete in this genome):
1. UDP-N-acetyl-alpha-D-glucosamine <=> UDP-N-acetyl-D-mannosamine (R00420, EC 5.1.3.14). Catalysed by UDP-N-acetylglucosamine 2-epimerase (non-hydrolysing): wecB (NQ491_07715), wecB (NQ491_11155).
2. UDP-N-acetyl-D-mannosamine => UDP-N-acetyl-D-mannosaminouronate. UDP-N-acetyl-D-mannosamine + 2 NAD+ + H2O <=> UDP-N-acetyl-D-mannosaminouronate + 2 NADH + 2 H+ (R03317, EC 1.1.1.336). Catalysed by UDP-N-acetyl-D-mannosaminuronic acid dehydrogenase: wecC (NQ491_11150).

UDP-Glc biosynthesis, Glc => UDP-Glc (module M00549, partly present):
1. alpha-D-Glucose => alpha-D-Glucose 6-phosphate. ATP + alpha-D-Glucose <=> ADP + alpha-D-Glucose 6-phosphate (R01786, EC 2.7.1.2). Catalysed by glucokinase: NQ491_09820.
2. alpha-D-Glucose 6-phosphate => D-Glucose 1-phosphate. D-Glucose 1-phosphate <=> alpha-D-Glucose 6-phosphate (R00959, EC 5.4.2.2). Catalysed by phosphoglucomutase: NQ491_02475.
3. D-Glucose 1-phosphate => UDP-glucose. Reaction R00289. No gene is listed for this step.

UDP-L-FucNAc biosynthesis, UDP-GlcNAc => UDP-L-FucNAc (module M00923, partly present):
1. UDP-N-acetyl-alpha-D-glucosamine => UDP-2-acetamido-2,6-dideoxy-beta-L-arabino-hexos-4-ulose. UDP-N-acetyl-alpha-D-glucosamine <=> UDP-2-acetamido-2,6-dideoxy-beta-L-arabino-hexos-4-ulose + H2O (R09697, EC 4.2.1.115). Catalysed by UDP-N-acetylglucosamine 4,6-dehydratase: NQ491_07695.
2. UDP-2-acetamido-2,6-dideoxy-beta-L-arabino-hexos-4-ulose => UDP-2-acetamido-2,6-dideoxy-beta-L-lyxo-4-hexulose. Reaction R12553. No gene is listed for this step.
3. UDP-2-acetamido-2,6-dideoxy-beta-L-lyxo-4-hexulose => UDP-2-acetamido-2,6-dideoxy-beta-L-talose. Reaction R12552. No gene is listed for this step.
4. UDP-2-acetamido-2,6-dideoxy-beta-L-talose <=> UDP-N-acetyl-beta-L-fucosamine (R10676, EC 5.1.3.28). Catalysed by UDP-N-acetyl-L-fucosamine synthase: wecB (NQ491_07690).

UDP-Xyl/L-Ara biosynthesis, UDP-Glc => UDP-Xyl => UDP-L-Ala (module M00997, partly present):
1. UDP-glucose => UDP-glucuronate. UDP-glucose + H2O + 2 NAD+ <=> UDP-glucuronate + 2 NADH + 2 H+ (R00286, EC 1.1.1.22). Catalysed by UDPglucose 6-dehydrogenase: NQ491_08680, NQ491_11015.
2. UDP-glucuronate => UDP-D-xylose. UDP-glucuronate <=> UDP-D-xylose + CO2 (R01384, EC 4.1.1.35). Catalysed by UDP-glucuronate decarboxylase: NQ491_06720, NQ491_11010.
3. UDP-D-xylose <=> UDP-L-arabinose. Reaction R01473. No gene is listed for this step.

Further reactions:
* UDP-N-acetyl-alpha-D-glucosamine => UDP-N-acetyl-3-(1-carboxyvinyl)-D-glucosamine. Phosphoenolpyruvate + UDP-N-acetyl-alpha-D-glucosamine <=> UDP-N-acetyl-3-(1-carboxyvinyl)-D-glucosamine + Orthophosphate (R00660, EC 2.5.1.7). Catalysed by UDP-N-acetylglucosamine 1-carboxyvinyltransferase: murA (NQ491_07240).
* UDP-N-acetyl-3-(1-carboxyvinyl)-D-glucosamine => UDP-N-acetylmuramate. UDP-N-acetylmuramate + NAD+ <=> UDP-N-acetyl-3-(1-carboxyvinyl)-D-glucosamine + NADH + H+ (R03191, EC 1.3.1.98). Catalysed by UDP-N-acetylmuramate dehydrogenase: murB (NQ491_05290).
* UDP-N-acetyl-3-(1-carboxyvinyl)-D-glucosamine => UDP-N-acetylmuramate. UDP-N-acetylmuramate + NADP+ <=> UDP-N-acetyl-3-(1-carboxyvinyl)-D-glucosamine + NADPH + H+ (R03192, EC 1.3.1.98). Catalysed by UDP-N-acetylmuramate dehydrogenase: murB.
* Sedoheptulose 7-phosphate <=> D-glycero-beta-D-manno-Heptose 7-phosphate (R05645, EC 5.3.1.28). Catalysed by D-sedoheptulose 7-phosphate isomerase: NQ491_03810, NQ491_10955.
* D-glycero-beta-D-manno-Heptose 1,7-bisphosphate => D-glycero-beta-D-manno-Heptose 1-phosphate. D-glycero-beta-D-manno-Heptose 1,7-bisphosphate + H2O <=> D-glycero-beta-D-manno-Heptose 1-phosphate + Orthophosphate (R05647, EC 3.1.3.82). Catalysed by D-glycero-D-manno-heptose 1,7-bisphosphate phosphatase: NQ491_03845.
* alpha-D-Galactose => alpha-D-Galactose 1-phosphate. ATP + alpha-D-Galactose <=> ADP + alpha-D-Galactose 1-phosphate (R01092, EC 2.7.1.6). Catalysed by galactokinase: galK (NQ491_02380).
* UDP-glucose <=> UDP-alpha-D-galactose (R00291, EC 5.1.3.2). Catalysed by UDP-glucose 4-epimerase: galE (NQ491_06440).
* dTDP-6-deoxy-beta-L-talose <=> dTDP-L-rhamnose (R10279, EC 5.1.3.25). Catalysed by dTDP-L-rhamnose 4-epimerase: NQ491_07390.
* alpha-D-Glucose 6-phosphate <=> D-Fructose 6-phosphate (R13199, EC 5.3.1.9). Catalysed by glucose-6-phosphate isomerase: NQ491_05090.
* D-Fructose => D-Fructose 6-phosphate. ATP + D-Fructose <=> ADP + D-Fructose 6-phosphate (R00760, EC 2.7.1.4). Catalysed by fructokinase: NQ491_03135.

Modules complete in this genome:
* CMP-KDO biosynthesis, ribulose-5P => CMP-KDO (M00063)
* dTDP-L-Rha biosynthesis, Glc-1P => dTDP-L-Rha (M00793)
* GDP-DDmanHep biosynthesis, sedoheptulose-7P => GDP-DDmanHep (M01028)
* UDP-ManNAcA biosynthesis, UDP-GlcNAc => UDP-ManNAcA (M01014)
* GDP-Man biosynthesis, Fru-6P => GDP-Man (M01000)
